One subsystem of Path2Models BMID000000141518, a genome-scale metabolic model of Paenibacillus mucilaginosus (strain KNP414): 10 reactions and 16 genes.
The model assigns no subsystems; reactions are grouped by the KEGG pathway of their KEGG reaction, so a group may be only a fragment of its pathway. Arrows are two-way because the pipeline did not curate directions.

- 2 H(+) + 3 H2O + 3 NADP(+) + hydrogen selenide <-> 5 H(+) + selenous acid + 3 NADPH in the intracellular. Hydrogen selenide:NADP+ oxidoreductase (EC 1.8.1.2, 1.8.1.9), encoded by KNP414_00203 or KNP414_03088 or KNP414_03740 or KNP414_07035.
- H2O + ATP + hydrogen selenide <-> H(+) + selenophosphate + AMP + phosphate in the intracellular. ATP:selenide, water phosphotransferase (EC 2.7.9.3), encoded by KNP414_02596 or MetaCyc_GJD1_2596_MONOMER.
- H(+) + phosphate + L-selenocysteinyl-tRNA(Sec) <-> selenophosphate + L-seryl-tRNA(Sec) in the intracellular. selenophosphate:L-seryl-tRNASec selenium transferase (EC 2.9.1.1), no gene assigned.
- H(+) + L-alanine zwitterion + an oxidized electron acceptor + hydrogen selenide <-> AH2 + L-selenocysteine zwitterion in the intracellular. L-selenocysteine selenide-lyase (L-alanine-forming) (EC 4.4.1.16), encoded by KNP414_01106 or MetaCyc_GJD1_7975_MONOMER.
- 2 H(+) + selenic acid + ATP <-> 2 H(+) + diphosphate(3-) + adenosine 5'-phosphoselenate in the intracellular. ATP:selenate adenylyltransferase (EC 2.7.7.4), encoded by KNP414_07495.
- diphosphate(3-) + AMP + Sem-tRNA(Met) <-> L-selenomethionine + ATP + tRNA(Met) in the intracellular. Selenomethionine:tRNAMet ligase (AMP-forming) (EC 6.1.1.10), encoded by KNP414_02631.
- 5 H(+) + L-selenomethionine + tetrahydropteroyltri-L-glutamate(4-) <-> 5 H(+) + selenohomocysteine + 5-methyltetrahydropteroyltri-L-glutamate(4-) in the intracellular. 5-methyltetrahydropteroyltri-L-glutamate:L-selenohomocysteine Se-methyltransferase (EC 2.1.1.13, 2.1.1.14), encoded by KNP414_02921 or KNP414_04334 or KNP414_04838 or MetaCyc_GJD1_4334_MONOMER or MetaCyc_GJD1_4838_MONOMER.
- 2 H(+) + NH4(+) + pyruvate + selenohomocysteine <-> 2 H(+) + L-selenocystathionine + H2O in the intracellular. Selenocystathionine L-homocysteine-lyase (deaminating) (EC 4.4.1.8), encoded by KNP414_06190.
- H2O + Se-methyl-L-selenocysteine zwitterion <-> NH4(+) + pyruvate + methylselenol in the intracellular. Se-methyl-L-selenocysteine methaneselenol-lyase (deaminating; pyruvate-forming) (EC 4.4.1.16), encoded by KNP414_01106.
- 2 H2O + 2 NADP(+) + methylselenol <-> 2 H(+) + Methylselenic acid + 2 NADPH in the intracellular. methaneselenol:NADP+ oxidoreductase (EC 1.8.1.9), encoded by KNP414_00203 or KNP414_03088 or KNP414_03740 or KNP414_07035.

Subsystem: Selenocompound metabolism